Pseudomonas_A_stutzeri_MAG_01_testmultiplegenomes (TheMEMOLab/SalmonMicrobialGenomeAtlas_SMGA): Folate biosynthesis
Organism: an organism or community that the file does not name
14 reactions and 13 genes.
The model file names no subsystems; reactions are grouped by the subsystem or pathway that their identifiers have in BiGG, VMH, KEGG or MetaCyc, so a group may be only a fragment of its pathway.

reaction | equation | compartment | EC | gene rule | PMID
GTP 8 9 hydrolase | H2O + GTP -> Formamidopyrimidine nucleoside triphosphate | cytosol | 3.5.4.16 | Pseudomonas_A_stutzeri_MAG_01__testmultiplegenomes.RAST.CDS.631 or Pseudomonas_A_stutzeri_MAG_01__testmultiplegenomes.RAST.CDS.2549 | -
formamidopyrimidine nucleoside triphosphate amidohydrolase | H2O + Formamidopyrimidine nucleoside triphosphate <-> H+ + Formate + 2,5-Diaminopyrimidine nucleoside triphosphate | cytosol | 3.5.4.16 | Pseudomonas_A_stutzeri_MAG_01__testmultiplegenomes.RAST.CDS.2549 or Pseudomonas_A_stutzeri_MAG_01__testmultiplegenomes.RAST.CDS.631 | -
2 5 Diaminopyrimidine nucleoside triphosphate mutase | 2,5-Diaminopyrimidine nucleoside triphosphate <-> 2,5-Diamino-6-(5-triphosphoryl-3,4-trihydroxy-2-oxopentyl)- amino-4-oxopyrimidine | cytosol | 3.5.4.16 | Pseudomonas_A_stutzeri_MAG_01__testmultiplegenomes.RAST.CDS.631 or Pseudomonas_A_stutzeri_MAG_01__testmultiplegenomes.RAST.CDS.2549 | -
2 Amino 4 hydroxy 6 erythro 1 2 3 trihydroxypropyl dihydropteridine triphosphate hydrolase | 2,5-Diamino-6-(5-triphosphoryl-3,4-trihydroxy-2-oxopentyl)- amino-4-oxopyrimidine -> H2O + 2-Amino-4-hydroxy-6-(erythro-1,2,3-trihydroxypropyl)dihydropteridine triphosphate | cytosol | 3.5.4.16 | Pseudomonas_A_stutzeri_MAG_01__testmultiplegenomes.RAST.CDS.116 or (Pseudomonas_A_stutzeri_MAG_01__testmultiplegenomes.RAST.CDS.2549 or Pseudomonas_A_stutzeri_MAG_01__testmultiplegenomes.RAST.CDS.631) | -
2 Amino 4 hydroxy 6 erythro 1 2 3 trihydroxypropyl dihydropteridine triphosphate phosphohydrolase alkaline optimum | 3 H2O + 2-Amino-4-hydroxy-6-(erythro-1,2,3-trihydroxypropyl)dihydropteridine triphosphate -> 3 H+ + 3 Phosphate + Dihydroneopterin | cytosol | 3.1.3.1 | Pseudomonas_A_stutzeri_MAG_01__testmultiplegenomes.RAST.CDS.1805 | -
2 amino 4 hydroxy 6 D erythro 1 2 3 trihydroxypropyl 7 8 dihydropteridine glycolaldehyde lyase | Dihydroneopterin <-> 6-hydroxymethyl dihydropterin + Glycolaldehyde | cytosol | 4.1.2.25 | Pseudomonas_A_stutzeri_MAG_01__testmultiplegenomes.RAST.CDS.4216 | -
2 amino 4 hydroxy 6 hydroxymethyl 7 8 dihydropteridine 4 aminobenzoate 2 amino 4 hydroxydihydropteridine 6 methenyltransferase | 4-Aminobenzoate + 6-hydroxymethyl dihydropterin <-> H2O + Dihydropteroate | cytosol | 2.5.1.15 | Pseudomonas_A_stutzeri_MAG_01__testmultiplegenomes.RAST.CDS.833 or (Pseudomonas_A_stutzeri_MAG_01__testmultiplegenomes.RAST.CDS.4217 or Pseudomonas_A_stutzeri_MAG_01__testmultiplegenomes.RAST.CDS.855) | -
7 8 dihydropteroate L glutamate ligase ADP forming | ATP + L-Glutamate + Dihydropteroate -> H+ + ADP + Phosphate + 7,8-Dihydrofolate | cytosol | 6.3.2.12, 6.3.2.17 | Pseudomonas_A_stutzeri_MAG_01__testmultiplegenomes.RAST.CDS.1154 and Pseudomonas_A_stutzeri_MAG_01__testmultiplegenomes.RAST.CDS.1154 | -
ATP 2 amino 4 hydroxy 6 hydroxymethyl 7 8 dihydropteridine 6 pyrophosphotransferase | ATP + 6-hydroxymethyl dihydropterin -> H+ + AMP + 6-hydroxymethyl-dihydropterin pyrophosphate | cytosol | 2.7.6.3 | Pseudomonas_A_stutzeri_MAG_01__testmultiplegenomes.RAST.CDS.4217 or Pseudomonas_A_stutzeri_MAG_01__testmultiplegenomes.RAST.CDS.855 | -
2 amino 4 hydroxy 6 hydroxymethyl 7 8 dihydropteridine diphosphate 4 aminobenzoate 2 amino 4 hydroxydihydropteridine 6 methenyltransferase | 4-Aminobenzoate + 6-hydroxymethyl-dihydropterin pyrophosphate -> H+ + Diphosphate + Dihydropteroate | cytosol | 2.5.1.15 | Pseudomonas_A_stutzeri_MAG_01__testmultiplegenomes.RAST.CDS.833 or (Pseudomonas_A_stutzeri_MAG_01__testmultiplegenomes.RAST.CDS.4217 or Pseudomonas_A_stutzeri_MAG_01__testmultiplegenomes.RAST.CDS.855) | -
chorismate L glutamine aminotransferase | L-Glutamine + Chorismate <-> L-Glutamate + 4-amino-4-deoxychorismate | cytosol | 2.6.1.85 | Pseudomonas_A_stutzeri_MAG_01__testmultiplegenomes.RAST.CDS.604 or Pseudomonas_A_stutzeri_MAG_01__testmultiplegenomes.RAST.CDS.2605 | -
4 amino 4 deoxychorismate pyruvate lyase | 4-amino-4-deoxychorismate -> H+ + Pyruvate + 4-Aminobenzoate | cytosol | 4.1.3.38 | Pseudomonas_A_stutzeri_MAG_01__testmultiplegenomes.RAST.CDS.2008 | -
5 6 7 8 tetrahydrobiopterin NAD plus oxidoreductase | H+ + Nicotinamide adenine dinucleotide - reduced + 6,7-Dihydrobiopterin <-> Nicotinamide adenine dinucleotide + Tetrahydrobiopterin | cytosol | 1.5.1.34, 1.6.99.7 | Pseudomonas_A_stutzeri_MAG_01__testmultiplegenomes.RAST.CDS.2909 | -
5 6 7 8 tetrahydrobiopterin NADP plus oxidoreductase | H+ + Nicotinamide adenine dinucleotide phosphate - reduced + 6,7-Dihydrobiopterin <-> Nicotinamide adenine dinucleotide phosphate + Tetrahydrobiopterin | cytosol | 1.5.1.34 | Pseudomonas_A_stutzeri_MAG_01__testmultiplegenomes.RAST.CDS.2909 | -

Genes: Pseudomonas_A_stutzeri_MAG_01__testmultiplegenomes.RAST.CDS.631, Pseudomonas_A_stutzeri_MAG_01__testmultiplegenomes.RAST.CDS.2549, Pseudomonas_A_stutzeri_MAG_01__testmultiplegenomes.RAST.CDS.604, Pseudomonas_A_stutzeri_MAG_01__testmultiplegenomes.RAST.CDS.2605, Pseudomonas_A_stutzeri_MAG_01__testmultiplegenomes.RAST.CDS.2909, Pseudomonas_A_stutzeri_MAG_01__testmultiplegenomes.RAST.CDS.1154, Pseudomonas_A_stutzeri_MAG_01__testmultiplegenomes.RAST.CDS.833, Pseudomonas_A_stutzeri_MAG_01__testmultiplegenomes.RAST.CDS.4217, Pseudomonas_A_stutzeri_MAG_01__testmultiplegenomes.RAST.CDS.855, Pseudomonas_A_stutzeri_MAG_01__testmultiplegenomes.RAST.CDS.4216, Pseudomonas_A_stutzeri_MAG_01__testmultiplegenomes.RAST.CDS.1805, Pseudomonas_A_stutzeri_MAG_01__testmultiplegenomes.RAST.CDS.116, Pseudomonas_A_stutzeri_MAG_01__testmultiplegenomes.RAST.CDS.2008